A KEGG organism pathway
Organism: Picosynechococcus sp. PCC 73109 (Prokaryotes > Bacteria > Cyanobacteriota > Picosynechococcus)
Projected from a reference pathway through KEGG orthologs, so not all of it need apply to this organism.

Reaction sequence 1 (genes listed for only part of it):
(1) D-Ribulose 1,5-bisphosphate => 2-Phosphoglycolate + 3-Phospho-D-glycerate. D-Ribulose 1,5-bisphosphate + Oxygen <=> 3-Phospho-D-glycerate + 2-Phosphoglycolate (R03140, EC 4.1.1.39). Catalysed by ribulose-bisphosphate carboxylase large chain: rbcL (AWQ23_09165); ribulose-bisphosphate carboxylase small chain: AWQ23_09155.
(2) 2-Phosphoglycolate => Glycolate. 2-Phosphoglycolate + H2O <=> Glycolate + Orthophosphate (R01334, EC 3.1.3.18). Catalysed by phosphoglycolate phosphatase: AWQ23_07850, AWQ23_10775.
(3) Glycolate + Oxygen <=> Glyoxylate + Hydrogen peroxide (R00475, EC 1.1.3.15). Catalysed by glycolate dehydrogenase FAD-linked subunit: AWQ23_14275; glycolate dehydrogenase FAD-binding subunit: AWQ23_03710; glycolate dehydrogenase iron-sulfur subunit: AWQ23_08125.
(4) Hydrogen peroxide => Oxygen. Reaction R00009. No gene is listed for this step.
(5) From the product of step 3: Glyoxylate + L-Glutamate => 2-Oxoglutarate + Glycine. Glycine + 2-Oxoglutarate <=> Glyoxylate + L-Glutamate (R00372, EC 2.6.1.44). Catalysed by alanine-glyoxylate transaminase / serine-glyoxylate transaminase / serine-pyruvate transaminase: AWQ23_01060.
* Alternative to step 5: Glyoxylate => Glycine. L-Alanine + Glyoxylate <=> Pyruvate + Glycine (R00369, EC 2.6.1.44). Catalysed by alanine-glyoxylate transaminase / serine-glyoxylate transaminase / serine-pyruvate transaminase: AWQ23_01060.
(6) Glycine => L-Serine. 5,10-Methylenetetrahydrofolate + Glycine + H2O <=> Tetrahydrofolate + L-Serine (R00945, EC 2.1.2.1). Catalysed by glycine hydroxymethyltransferase: glyA (AWQ23_12110).
(7) L-Serine + Glyoxylate <=> Hydroxypyruvate + Glycine (R00588, EC 2.6.1.45). Catalysed by alanine-glyoxylate transaminase / serine-glyoxylate transaminase / serine-pyruvate transaminase: AWQ23_01060.
(8) Hydroxypyruvate => D-Glycerate. Reaction R01388 or R01392. No gene is listed for this step.
(9) D-Glycerate => 3-Phospho-D-glycerate. ATP + D-Glycerate <=> ADP + 3-Phospho-D-glycerate (R01514, EC 2.7.1.31). Catalysed by D-glycerate 3-kinase: AWQ23_00150.
(10) From the product of step 7: Glycine => Ammonia. Glycine + Tetrahydrofolate + NAD+ <=> 5,10-Methylenetetrahydrofolate + Ammonia + CO2 + NADH + H+ (R01221, EC 1.4.1.27). Catalysed by glycine cleavage system P protein (glycine dehydrogenase): AWQ23_07955; dihydrolipoyl dehydrogenase: AWQ23_05790; glycine cleavage system T protein (aminomethyltransferase): AWQ23_08720; glycine cleavage system H protein: AWQ23_01905.

Reaction sequence 2 (genes listed for only part of it):
(1) Acetyl-CoA + Oxaloacetate <=> Citrate. Citrate + CoA <=> Acetyl-CoA + H2O + Oxaloacetate (R00351, EC 2.3.3.1, 2.3.3.5). Catalysed by citrate synthase: AWQ23_13075.
(2) Citrate <=> cis-Aconitate. Citrate <=> cis-Aconitate + H2O (R01325, EC 4.2.1.3). Catalysed by aconitate hydratase 2 / 2-methylisocitrate dehydratase: AWQ23_08615.
(3) cis-Aconitate <=> Isocitrate. Isocitrate <=> cis-Aconitate + H2O (R01900, EC 4.2.1.3). Catalysed by aconitate hydratase 2 / 2-methylisocitrate dehydratase: AWQ23_08615.
(4) Isocitrate => Glyoxylate. Reaction R00479. No gene is listed for this step.
(5) Acetyl-CoA + Glyoxylate => (S)-Malate. Reaction R00472 or R00473 then R10612. No gene is listed for this step.
(6) (S)-Malate <=> Oxaloacetate. (S)-Malate + NAD+ <=> Oxaloacetate + NADH + H+ (R00342, EC 1.1.1.37). Catalysed by malate dehydrogenase: AWQ23_10485.

Further reactions:
* Glycolate => Glyoxylate. Glycolate + Acceptor <=> Glyoxylate + Reduced acceptor (R00476, EC 1.1.99.14). Catalysed by glycolate dehydrogenase FAD-linked subunit: AWQ23_14275; glycolate dehydrogenase FAD-binding subunit: AWQ23_03710; glycolate dehydrogenase iron-sulfur subunit: AWQ23_08125.
* L-Glutamate => L-Glutamine. ATP + L-Glutamate + Ammonia <=> ADP + Orthophosphate + L-Glutamine (R00253, EC 6.3.1.2). Catalysed by glutamine synthetase: AWQ23_01395, AWQ23_08355.
* L-Glutamine + 2-Oxoglutarate => L-Glutamate. 2 L-Glutamate + 2 Oxidized ferredoxin <=> L-Glutamine + 2-Oxoglutarate + 2 Reduced ferredoxin + 2 H+ (R00021, EC 1.4.7.1). Catalysed by glutamate synthase (ferredoxin): AWQ23_11920.
* Acetate => Acetyl-CoA. ATP + Acetate + CoA <=> AMP + Diphosphate + Acetyl-CoA (R00235, EC 6.2.1.1). Catalysed by acetyl-CoA synthetase: AWQ23_09365.
* 4-Hydroxy-2-oxoglutarate <=> Pyruvate + Glyoxylate (R00470, EC 4.1.3.42). Catalysed by 2-dehydro-3-deoxyphosphogluconate aldolase / (4S)-4-hydroxy-2-oxoglutarate aldolase: AWQ23_00790.
* N-Formylderivatives => Formate. 10-Formyltetrahydrofolate + H2O <=> Formate + Tetrahydrofolate (R00944, EC 3.5.1.10). Catalysed by formyltetrahydrofolate deformylase: AWQ23_05185.

Compounds on the reference map, across all species:
Oxygen; CO2; Ammonia; Pyruvate; Acetyl-CoA; L-Glutamate; 2-Oxoglutarate; Hydrogen peroxide; Acetate; Oxaloacetate; Glycine; Succinate; Glyoxylate; L-Aspartate; Formate; L-Glutamine; L-Serine; Succinyl-CoA; Propanoyl-CoA; Glycerone phosphate; Butanoyl-CoA; (S)-Malate; Citrate; Glycolate; Hydroxypyruvate; 3-Phospho-D-glycerate; Oxalate; D-Glycerate; Glycolaldehyde; Isocitrate; Oxalyl-CoA; Acetoacetyl-CoA; cis-Aconitate; meso-Tartaric acid; 2-Phospho-D-glycerate; (S)-Methylmalonyl-CoA; Formyl-CoA; Crotonoyl-CoA; Pentanoyl-CoA; (R,R)-Tartaric acid; Dihydroxyfumarate; 2-Phosphoglycolate; 4-Hydroxy-2-oxoglutarate; 2-Hydroxy-3-oxopropanoate; D-Ribulose 1,5-bisphosphate; (R)-Methylmalonyl-CoA; Ethylene glycol; Mesaconate; 3-Ethylmalate; 3-Oxalomalate; 3-Propylmalate; Formyl phosphate; 2-Hydroxy-3-oxoadipate; 2-Hydroxy-3-oxosuccinate; trans-2,3-Epoxysuccinate; (R)-3-Hydroxybutanoyl-CoA; L-threo-3-Methylaspartate; L-Malyl-CoA; Iminoaspartate; L-erythro-3-Methylmalyl-CoA; 2-Methylfumaryl-CoA; N-Formylderivatives; (2S)-Ethylmalonyl-CoA; (2S)-Methylsuccinyl-CoA; D-erythro-3-Hydroxyaspartate; (2R)-Ethylmalonyl-CoA; D-Ribulose 1-phosphate

The pathway described above: Glyoxylate and dicarboxylate metabolism - Picosynechococcus sp. PCC 73109
KEGG pathway syv00630
Class: Metabolism > Carbohydrate metabolism

Modules complete in this genome:
* Glycine cleavage system (M00621)

Related pathways:
* Glycolysis / Gluconeogenesis; Citrate cycle (TCA cycle); Pentose phosphate pathway; Fatty acid degradation; Purine metabolism; Alanine, aspartate and glutamate metabolism; Glycine, serine and threonine metabolism; Cysteine and methionine metabolism; Pyruvate metabolism; Carbon fixation by Calvin cycle; Vitamin B6 metabolism; Nitrogen metabolism
